One subsystem of BOM_ss5_draft (dr-richard-barker/Myco_tissue_RNAseq), a genome-scale metabolic model of an organism or community that the file does not name: 18 reactions and 11 genes.
The model file names no subsystems; reactions are grouped by the subsystem or pathway that their identifiers have in BiGG, VMH, KEGG or MetaCyc, so a group may be only a fragment of its pathway.

reaction | equation | compartment | EC | gene rule | PMID
S-adenosyl-L-methionine carboxy-lyase [(5-deoxy-5-adenosyl)(3-aminopropyl)methylsulfonium-forming] | S-Adenosyl-L-methionine + H+ → S-Adenosylmethioninamine + CO2 | cytosol | 4.1.1.50 | KAN1677702.1 | -
L-Serine hydro-lyase (deaminating) | L-Serine ⇌ Dehydroalanine + H2O | cytosol | 4.3.1.17 | KAN1679056.1 | -
S-Adenosyl-L-methionine:L-homocysteine S-methyltransferase | Homocysteine + S-Adenosyl-L-methionine → S-Adenosyl-homocysteine + L-Methionine + H+ | cytosol | 2.1.1.10 | KAN1677202.1 | -
L-Methionine:oxygen oxidoreductase (deaminating) | L-Methionine + H2O + O2 → 4-methylthio 2-oxobutyrate + NH3 + H2O2 | cytosol | 1.4.3.2 | KAN1678649.1 | -
2-keto-4-methylthiobutyrate transamination | L-Glutamate + 4-methylthio 2-oxobutyrate ⇌ 2-Oxoglutarate + L-Methionine | cytosol | 2.6.1.5, 2.6.1.57 | KAN1687552.1 | -
L-Cysteine:2-oxoglutarate aminotransferase | 2-Oxoglutarate + L-Cysteine ⇌ Mercaptopyruvate + L-Glutamate | cytosol | 2.6.1.1, 2.6.1.3 | KAN1671687.1 | -
L-Cysteate:2-oxoglutarate aminotransferase | L-Cysteate + 2-Oxoglutarate ⇌ 3-Sulfopyruvate + L-Glutamate | cytosol | 2.6.1.1 | KAN1671687.1 | -
3-Sulfino-L-alanine:2-oxoglutarate aminotransferase | 3-Sulfinoalanine + 2-Oxoglutarate ⇌ 3-Sulfinopyruvate + L-Glutamate | cytosol | 2.6.1.1 | KAN1671687.1 | -
3-Mercaptolactate:NAD+ oxidoreductase | 3-Mercaptolactate + NAD ⇌ NADH + H+ + Mercaptopyruvate | cytosol | 1.1.1.27 | KAN1691107.1 | -
L-Cysteine:2-oxoglutarate aminotransferase | 2-Oxoglutarate + L-Cysteine ⇌ 2-Aminoglutaric acid + Mercaptopyruvate | cytosol | 2.6.1.1 | KAN1671687.1 | -
L-cysteine:2-oxoglutarate aminotransferase | 2-Oxoglutarate + L-Cysteine ⇌ D-Glutamate + Mercaptopyruvate | cytosol | 2.6.1.1 | KAN1671687.1 | -
L-methionine:oxidized-thioredoxin S-oxidoreductase | H2O + L-Methionine + trdox → L-Methionine S-oxide + trdrd | cytosol | 1.8.4.13, 1.8.4.14 | KAN1677315.1 | -
L-Cystine L-Cysteine-lyase (deaminating) | L-Cystine + H2O ⇌ Thiocysteine + NH3 + Pyruvate | cytosol | 4.4.1.1, 4.4.1.8 | KAN1693019.1 | -
O3-Acetyl-L-serine acetate-lyase (adding hydrogen sulfide) | H2S2O3 + O-Acetyl-L-serine → S-sulfocysteine + Acetate + H+ | cytosol | 2.5.1.47, 2.5.1.48 | KAN1677232.1 | -
O3-Acetyl-L-serine acetate-lyase (adding hydrogen sulfide) | H2S2O3 + O-Acetyl-L-serine → L-Selenocysteine + Acetate + H+ | cytosol | 2.5.1.144, 2.5.1.47 | KAN1677232.1 | -
L-Cysteine hydrogen-sulfide-lyase (deaminating; pyruvate-forming) | L-Cysteine + H2O → H2S + NH3 + Pyruvate + H+ | cytosol | 4.1.99.1, 4.4.1.1, 4.4.1.28 | KAN1693019.1 | -
O3-acetyl-L-serine:hydrogen-sulfide 2-amino-2-carboxyethyltransferase | O-Acetyl-L-serine + H2S → Acetate + L-Cysteine | cytosol | 2.5.1.47, 2.5.1.65 | KAN1677232.1 | -
L-cysteine,glutathione:NADP+ oxidoreductase (disulfide-forming) | NADP + GSH + L-Cysteine ⇌ S-Glutathionyl-L-cysteine + NADPH + H+ | cytosol | 1.8.1.10, 1.8.1.9 | KAN1674388.1 | -

Subsystem: Cysteine and methionine metabolism